tetrahydromonapterin biosynthesis in an organism or community that the file does not name
Subsystem of C_acetobutylicum (DriesClose/Validation-PaRMMoSaHN), a genome-scale metabolic model of an organism or community that the file does not name. It holds 5 reactions and 1 gene.

1. GTP 7,8-8,9-dihydrolase (rxn00299_c0), EC 3.5.4.16
   H2O + GTP → 2 H+ + Formate + 7,8-Dihydroneopterin 3'-triphosphate  (cytosol)
   Genes: BCPNCO_18535

2. formamidopyrimidine nucleoside triphosphate amidohydrolase (rxn03419_c0), EC 3.5.4.16
   H2O + Formamidopyrimidine nucleoside triphosphate ⇌ H+ + Formate + 2,5-Diaminopyrimidine nucleoside triphosphate  (cytosol)
   Genes: BCPNCO_18535

3. 2,5-Diaminopyrimidine nucleoside triphosphate mutase (rxn03421_c0), EC 3.5.4.16
   2,5-Diaminopyrimidine nucleoside triphosphate ⇌ 2,5-Diamino-6-(5'-triphosphoryl-3',4'-trihydroxy-2'-oxopentyl)- amino-4-oxopyrimidine  (cytosol)
   Genes: BCPNCO_18535

4. 2-Amino-4-hydroxy-6-(erythro-1,2,3-trihydroxypropyl) dihydropteridine triphosphate hydrolase (rxn03174_c0), EC 3.5.4.16
   2,5-Diamino-6-(5'-triphosphoryl-3',4'-trihydroxy-2'-oxopentyl)- amino-4-oxopyrimidine → H2O + 7,8-Dihydroneopterin 3'-triphosphate  (cytosol)
   Genes: BCPNCO_18535

5. GTP 8,9-hydrolase (rxn00302_c0), EC 3.5.4.16
   H2O + GTP → H+ + Formamidopyrimidine nucleoside triphosphate  (cytosol)
   Genes: BCPNCO_18535